Transport, periplasmatic in Shigella flexneri SFJ17B (part 3 of 5)
Subsystem of AGORA2 Shigella flexneri SFJ17B, a genome-scale metabolic model of Shigella flexneri SFJ17B, version 2.01. It holds 1044 reactions.

411. 2-deoxy-D-ribose diffusion extracellular to periplasm
   2-deoxy-D-ribose [extracellular space] <-> 2-deoxy-D-ribose [periplasm]

412. Deoxyribose transport via ABC system, periplasmatic
   ATP [cytosol] + 2-deoxy-D-ribose [periplasm] + H2O [cytosol] -> ADP [cytosol] + 2-deoxy-D-ribose [cytosol] + H+ [cytosol] + phosphate [cytosol]

413. Deoxyuridine diffusion extracellular to periplasm
   Deoxyuridine [extracellular space] <-> Deoxyuridine [periplasm]

414. deoxyuridine transport in via proton symport, periplasmatic
   Deoxyuridine [periplasm] + H+ [periplasm] -> Deoxyuridine [cytosol] + H+ [cytosol]

415. Dextrorphan O-Glucuronide diffusion extracellular to periplasm
   Dextrorphan O-Glucuronide [extracellular space] <-> Dextrorphan O-Glucuronide [periplasm]

416. Glucuronate transport in via proton symport Dextrorphan O-Glucuronide, periplasmatic
   Dextrorphan O-Glucuronide [periplasm] + H+ [periplasm] -> Dextrorphan O-Glucuronide [cytosol] + H+ [cytosol]

417. beta-glucuronidase reaction product export Dextrorphan, periplasmatic
   Dextrorphan [cytosol] -> Dextrorphan [periplasm]

418. Dextrorphan diffusion extracellular to periplasm
   Dextrorphan [extracellular space] <-> Dextrorphan [periplasm]

419. Efavirenz Glucuronide diffusion extracellular to periplasm
   Efavirenz Glucuronide [extracellular space] <-> Efavirenz Glucuronide [periplasm]

420. Glucuronate transport in via proton symport Efavirenz Glucuronide, periplasmatic
   Efavirenz Glucuronide [periplasm] + H+ [periplasm] -> Efavirenz Glucuronide [cytosol] + H+ [cytosol]

421. beta-glucuronidase reaction product export Efavirenz, periplasmatic
   Efavirenz [cytosol] -> Efavirenz [periplasm]

422. Efavirenz diffusion extracellular to periplasm
   Efavirenz [extracellular space] <-> Efavirenz [periplasm]

423. Eltrombopag Glucuronide (M2) diffusion extracellular to periplasm
   Eltrombopag Glucuronide (M2) [extracellular space] <-> Eltrombopag Glucuronide (M2) [periplasm]

424. Glucuronate transport in via proton symport Eltrombopag Glucuronide (M2), periplasmatic
   Eltrombopag Glucuronide (M2) [periplasm] + H+ [periplasm] -> Eltrombopag Glucuronide (M2) [cytosol] + H+ [cytosol]

425. Eltrombopag M3 (Glucuronide Conjugate) diffusion extracellular to periplasm
   Eltrombopag M3 (Glucuronide Conjugate) [extracellular space] <-> Eltrombopag M3 (Glucuronide Conjugate) [periplasm]

426. Glucuronate transport in via proton symport Eltrombopag M3 (Glucuronide Conjugate), periplasmatic
   Eltrombopag M3 (Glucuronide Conjugate) [periplasm] + H+ [periplasm] -> Eltrombopag M3 (Glucuronide Conjugate) [cytosol] + H+ [cytosol]

427. Eltrombopag M4 (Glucuronide Conjugate) diffusion extracellular to periplasm
   Eltrombopag M4 (Glucuronide Conjugate) [extracellular space] <-> Eltrombopag M4 (Glucuronide Conjugate) [periplasm]

428. Glucuronate transport in via proton symport Eltrombopag M4 (Glucuronide Conjugate), periplasmatic
   Eltrombopag M4 (Glucuronide Conjugate) [periplasm] + H+ [periplasm] -> Eltrombopag M4 (Glucuronide Conjugate) [cytosol] + H+ [cytosol]

429. beta-glucuronidase reaction product export Eltrombopag, periplasmatic
   Eltrombopag [cytosol] -> Eltrombopag [periplasm]

430. Eltrombopag diffusion extracellular to periplasm
   Eltrombopag [extracellular space] <-> Eltrombopag [periplasm]

431. 17beta-estradiol 3-glucosiduronic acid diffusion extracellular to periplasm
   17beta-estradiol 3-glucosiduronic acid [extracellular space] <-> 17beta-estradiol 3-glucosiduronic acid [periplasm]

432. Glucuronate transport in via proton symport estradiol-17-glucuronide, periplasmatic
   17beta-estradiol 3-glucosiduronic acid [periplasm] + H+ [periplasm] -> 17beta-estradiol 3-glucosiduronic acid [cytosol] + H+ [cytosol]

433. beta-glucuronidase reaction product export estradiol, periplasmatic
   Estradiol c [cytosol] -> Estradiol c [periplasm]

434. estradiol diffusion extracellular to periplasm
   Estradiol c [extracellular space] <-> Estradiol c [periplasm]

435. 16-Glucuronide-estriol diffusion extracellular to periplasm
   16-Glucuronide-estriol [extracellular space] <-> 16-Glucuronide-estriol [periplasm]

436. Glucuronate transport in via proton symport estriol-16-glucuronide, periplasmatic
   16-Glucuronide-estriol [periplasm] + H+ [periplasm] -> 16-Glucuronide-estriol [cytosol] + H+ [cytosol]

437. beta-glucuronidase reaction product export estriol, periplasmatic
   Estriol c [cytosol] -> Estriol c [periplasm]

438. estriol diffusion extracellular to periplasm
   Estriol c [extracellular space] <-> Estriol c [periplasm]

439. estrone 3-glucosiduronic acid diffusion extracellular to periplasm
   estrone 3-glucosiduronic acid [extracellular space] <-> estrone 3-glucosiduronic acid [periplasm]

440. Glucuronate transport in via proton symport Estrone-3-glucuronide, periplasmatic
   estrone 3-glucosiduronic acid [periplasm] + H+ [periplasm] -> estrone 3-glucosiduronic acid [cytosol] + H+ [cytosol]

441. estrone diffusion extracellular to periplasm
   Estrone cytosol [extracellular space] <-> Estrone cytosol [periplasm]

442. beta-glucuronidase reaction product export estrone, periplasmatic
   Estrone cytosol [cytosol] -> Estrone cytosol [periplasm]

443. ethanesulfonate diffusion extracellular to periplasm
   ethanesulfonate [extracellular space] <-> ethanesulfonate [periplasm]

444. ethanesulfonate transport via ABC system, periplasmatic
   ATP [cytosol] + ethanesulfonate [periplasm] + H2O [cytosol] -> ADP [cytosol] + ethanesulfonate [cytosol] + H+ [cytosol] + phosphate [cytosol]

445. ethanol diffusion extracellular to periplasm
   Ethanol [extracellular space] <-> Ethanol [periplasm]

446. ethanol reversible transport via proton symport, periplasmatic
   Ethanol [periplasm] + H+ [periplasm] <-> Ethanol [cytosol] + H+ [cytosol]

447. Ezetimibe Glucuronide diffusion extracellular to periplasm
   Ezetimibe Glucuronide [extracellular space] <-> Ezetimibe Glucuronide [periplasm]

448. Glucuronate transport in via proton symport Ezetimibe Glucuronide, periplasmatic
   Ezetimibe Glucuronide [periplasm] + H+ [periplasm] -> Ezetimibe Glucuronide [cytosol] + H+ [cytosol]

449. beta-glucuronidase reaction product export Ezetimibe, periplasmatic
   Ezetimibe [cytosol] -> Ezetimibe [periplasm]

450. Ezetimibe diffusion extracellular to periplasm
   Ezetimibe [extracellular space] <-> Ezetimibe [periplasm]

451. Fe2+ diffusion extracellular to periplasm
   Fe2+ [extracellular space] <-> Fe2+ [periplasm]

452. iron (II) transport via ABC system, periplasmatic
   ATP [cytosol] + Fe2+ [periplasm] + H2O [cytosol] -> ADP [cytosol] + Fe2+ [cytosol] + H+ [cytosol] + phosphate [cytosol]

453. Fe3+ diffusion extracellular to periplasm
   Fe3+ [extracellular space] <-> Fe3+ [periplasm]

454. iron (III) transport via ABC system, periplasmatic, EC 3.6.3.30
   ATP [cytosol] + Fe3+ [periplasm] + H2O [cytosol] -> ADP [cytosol] + Fe3+ [cytosol] + H+ [cytosol] + phosphate [cytosol]

455. iron III transport, periplasmatic
   Fe3+ [periplasm] -> Fe3+ [cytosol]

456. Ferrichrome diffusion extracellular to periplasm
   Ferrichrome [extracellular space] <-> Ferrichrome [periplasm]

457. Ferrichrome transport via ABC module, periplasmatic, EC 3.6.3.34
   ATP [cytosol] + Ferrichrome [periplasm] + H2O [cytosol] -> ADP [cytosol] + Ferrichrome [cytosol] + H+ [cytosol] + phosphate [cytosol]

458. Formate diffusion extracellular to periplasm
   Formate [extracellular space] <-> Formate [periplasm]

459. formate transport in via proton symport, periplasmatic
   Formate [periplasm] + H+ [periplasm] <-> Formate [cytosol] + H+ [cytosol]

460. D-Fructose diffusion extracellular to periplasm
   D-Fructose [extracellular space] <-> D-Fructose [periplasm]

461. D-fructose transport via PEP:Pyr PTS, periplasmatic
   D-Fructose [periplasm] + Phosphoenolpyruvate [cytosol] -> D-Fructose 1-phosphate [cytosol] + Pyruvate [cytosol]

462. L-Fucose 1-phosphate diffusion extracellular to periplasm
   L-Fucose 1-phosphate [extracellular space] <-> L-Fucose 1-phosphate [periplasm]

463. Fucose 1-phosphate transport via phosphate antiport, periplasmatic
   L-Fucose 1-phosphate [periplasm] + 2 phosphate [cytosol] <-> L-Fucose 1-phosphate [cytosol] + 2 phosphate [periplasm]

464. Fumarate diffusion extracellular to periplasm
   Fumarate [extracellular space] <-> Fumarate [periplasm]

465. Fumarate transport via proton symport (2 H), periplasmatic
   Fumarate [periplasm] + 2 H+ [periplasm] -> Fumarate [cytosol] + 2 H+ [cytosol]

466. Fumarate transport via diffusion, periplasmatic
   Fumarate [cytosol] <-> Fumarate [periplasm]

467. fluvstatin-glucuronide diffusion extracellular to periplasm
   fluvstatin-glucuronide [extracellular space] <-> fluvstatin-glucuronide [periplasm]

468. Glucuronate transport in via proton symport fluvstatin-glucuronide, periplasmatic
   fluvstatin-glucuronide [periplasm] + H+ [periplasm] -> fluvstatin-glucuronide [cytosol] + H+ [cytosol]

469. des-isopropyl-dihydro-fluvastatin-tetranor-glucuronide diffusion extracellular to periplasm
   des-isopropyl-dihydro-fluvastatin-tetranor-glucuronide [extracellular space] <-> des-isopropyl-dihydro-fluvastatin-tetranor-glucuronide [periplasm]

470. Glucuronate transport in via proton symport des-isopropyl-dihydro-fluvastatin-tetranor-glucuronide, periplasmatic
   des-isopropyl-dihydro-fluvastatin-tetranor-glucuronide [periplasm] + H+ [periplasm] -> des-isopropyl-dihydro-fluvastatin-tetranor-glucuronide [cytosol] + H+ [cytosol]

471. beta-glucuronidase reaction product export des-isopropyl-dihydro-fluvastatin-tetranor, periplasmatic
   des-isopropyl-dihydro-fluvastatin-tetranor [cytosol] -> des-isopropyl-dihydro-fluvastatin-tetranor [periplasm]

472. des-isopropyl-dihydro-fluvastatin-tetranor diffusion extracellular to periplasm
   des-isopropyl-dihydro-fluvastatin-tetranor [extracellular space] <-> des-isopropyl-dihydro-fluvastatin-tetranor [periplasm]

473. beta-glucuronidase reaction product export fluvastatin, periplasmatic
   fluvastatin [cytosol] -> fluvastatin [periplasm]

474. fluvastatin diffusion extracellular to periplasm
   fluvastatin [extracellular space] <-> fluvastatin [periplasm]

475. D-Glucose 6-phosphate diffusion extracellular to periplasm
   D-Glucose 6-phosphate [extracellular space] <-> D-Glucose 6-phosphate [periplasm]

476. Glucose-6-phosphate transport via phosphate antiport, periplasmatic
   D-Glucose 6-phosphate [periplasm] + 2 phosphate [cytosol] -> D-Glucose 6-phosphate [cytosol] + 2 phosphate [periplasm]

477. D-Galactonate diffusion extracellular to periplasm
   D-Galactonate [extracellular space] <-> D-Galactonate [periplasm]

478. D-galactonate transport via proton symport, reversible, periplasmatic
   D-Galactonate [periplasm] + H+ [periplasm] <-> D-Galactonate [cytosol] + H+ [cytosol]

479. D-Galactarate diffusion extracellular to periplasm
   D-Galactarate [extracellular space] <-> D-Galactarate [periplasm]

480. galactarate transport in via proton symport, periplasmatic
   D-Galactarate [periplasm] + H+ [periplasm] <-> D-Galactarate [cytosol] + H+ [cytosol]

481. galactitol diffusion extracellular to periplasm
   galactitol [extracellular space] <-> galactitol [periplasm]

482. Galactitol transport via PEP:Pyr PTS, periplasmatic
   galactitol [periplasm] + Phosphoenolpyruvate [cytosol] -> Galactitol 1-phosphate [cytosol] + Pyruvate [cytosol]

483. galacturonate transport in via proton symport, periplasmatic
   D-Galacturonate [cytosol] + H+ [cytosol] <-> D-Galacturonate [periplasm] + H+ [periplasm]

484. D-Galacturonate diffusion extracellular to periplasm
   D-Galacturonate [extracellular space] <-> D-Galacturonate [periplasm]

485. D-Galactose diffusion extracellular to periplasm
   D-Galactose [extracellular space] <-> D-Galactose [periplasm]

486. D-galactose transport via ABC system, periplasmatic, EC 3.6.3.17
   ATP [cytosol] + D-Galactose [periplasm] + H2O [cytosol] -> ADP [cytosol] + D-Galactose [cytosol] + H+ [cytosol] + phosphate [cytosol]

487. D-Galactose Transport via Proton Symport, periplasmatic
   D-Galactose [periplasm] + 2 H+ [periplasm] <-> D-Galactose [cytosol] + 2 H+ [cytosol]

488. D-Glucosamine diffusion extracellular to periplasm
   D-Glucosamine [extracellular space] <-> D-Glucosamine [periplasm]

489. D-glucosamine transport via PEP:Pyr PTS, periplasmatic
   D-Glucosamine [periplasm] + Phosphoenolpyruvate [cytosol] -> D-Glucosamine 6-phosphate [cytosol] + Pyruvate [cytosol]

490. gamma-butyrobetaine transport, periplasmatic
   gamma-butyrobetaine [cytosol] -> gamma-butyrobetaine [periplasm]

491. glucuronide-conjugate of 3-methoxy-acetaminophen diffusion extracellular to periplasm
   glucuronide-conjugate of 3-methoxy-acetaminophen [extracellular space] <-> glucuronide-conjugate of 3-methoxy-acetaminophen [periplasm]

492. Glucuronate transport in via proton symport glucuronide-conjugate of 3-methoxy-acetaminophen, periplasmatic
   glucuronide-conjugate of 3-methoxy-acetaminophen [periplasm] + H+ [periplasm] -> glucuronide-conjugate of 3-methoxy-acetaminophen [cytosol] + H+ [cytosol]

493. D-gluconate diffusion extracellular to periplasm
   D-gluconate [extracellular space] <-> D-gluconate [periplasm]

494. D-gluconate transport via proton symport, reversible, periplasmatic
   D-gluconate [periplasm] + H+ [periplasm] <-> D-gluconate [cytosol] + H+ [cytosol]

495. D-glucarate(2-) diffusion extracellular to periplasm
   D-glucarate(2-) [extracellular space] <-> D-glucarate(2-) [periplasm]

496. glucarate transport in via proton symport, periplasmatic
   D-glucarate(2-) [periplasm] + H+ [periplasm] <-> D-glucarate(2-) [cytosol] + H+ [cytosol]

497. D-glucuronate diffusion extracellular to periplasm
   D-glucuronate [extracellular space] <-> D-glucuronate [periplasm]

498. glucuronate transport in via proton symport, periplasmatic
   D-glucuronate [periplasm] + H+ [periplasm] <-> D-glucuronate [cytosol] + H+ [cytosol]

499. D-glucose diffusion extracellular to periplasm
   D-glucose [extracellular space] <-> D-glucose [periplasm]

500. D-glucose transport via ABC system, periplasmatic, EC 3.6.3.17
   ATP [cytosol] + D-glucose [periplasm] + H2O [cytosol] -> ADP [cytosol] + D-glucose [cytosol] + H+ [cytosol] + phosphate [cytosol]

501. D-glucose transport via PEP:Pyr PTS, periplasmatic
   D-glucose [periplasm] + Phosphoenolpyruvate [cytosol] -> D-Glucose 6-phosphate [cytosol] + Pyruvate [cytosol]

502. L-glutamine diffusion extracellular to periplasm
   L-glutamine [extracellular space] <-> L-glutamine [periplasm]

503. L-glutamine transport via ABC system, periplasmatic, EC 3.6.3.21
   ATP [cytosol] + L-glutamine [periplasm] + H2O [cytosol] -> ADP [cytosol] + L-glutamine [cytosol] + H+ [cytosol] + phosphate [cytosol]

504. Galantamine Glucuronide diffusion extracellular to periplasm
   Galantamine Glucuronide [extracellular space] <-> Galantamine Glucuronide [periplasm]

505. Glucuronate transport in via proton symport Galantamine Glucuronide, periplasmatic
   Galantamine Glucuronide [periplasm] + H+ [periplasm] -> Galantamine Glucuronide [cytosol] + H+ [cytosol]

506. beta-glucuronidase reaction product export Galantamine, periplasmatic
   Galantamine [cytosol] -> Galantamine [periplasm]

507. Galantamine diffusion extracellular to periplasm
   Galantamine [extracellular space] <-> Galantamine [periplasm]

508. L-glutamate diffusion extracellular to periplasm
   L-glutamate [extracellular space] <-> L-glutamate [periplasm]

509. L-glutamate transport via ABC system, periplasmatic, EC 3.6.3.21
   ATP [cytosol] + L-glutamate [periplasm] + H2O [cytosol] -> ADP [cytosol] + L-glutamate [cytosol] + H+ [cytosol] + phosphate [cytosol]

510. L-glutamate transport in via proton symport, periplasmatic
   L-glutamate [periplasm] + H+ [periplasm] -> L-glutamate [cytosol] + H+ [cytosol]

511. Major Facilitator (Mfs) Tcdb:2.A.18.6.3, periplasmatic
   L-glutamate [periplasm] + Sodium [periplasm] -> L-glutamate [cytosol] + Sodium [cytosol]

512. Glycyl-L-asparagine diffusion extracellular to periplasm
   Glycyl-L-asparagine [extracellular space] <-> Glycyl-L-asparagine [periplasm]

513. Glycyl-L-asparagine transport via ABC system, periplasmatic
   ATP [cytosol] + Glycyl-L-asparagine [periplasm] + H2O [cytosol] -> ADP [cytosol] + Glycyl-L-asparagine [cytosol] + H+ [cytosol] + phosphate [cytosol]

514. Glycyl-L-aspartate diffusion extracellular to periplasm
   Glycyl-L-aspartate [extracellular space] <-> Glycyl-L-aspartate [periplasm]

515. Glycyl-L-aspartate transport via ABC system, periplasmatic
   ATP [cytosol] + Glycyl-L-aspartate [periplasm] + H2O [cytosol] -> ADP [cytosol] + Glycyl-L-aspartate [cytosol] + H+ [cytosol] + phosphate [cytosol]

516. glycine betaine diffusion extracellular to periplasm
   glycine betaine [extracellular space] <-> glycine betaine [periplasm]

517. Glycine betaine transport via ABC system, periplasmatic
   ATP [cytosol] + glycine betaine [periplasm] + H2O [cytosol] -> ADP [cytosol] + glycine betaine [cytosol] + H+ [cytosol] + phosphate [cytosol]

518. Glycerol 3-phosphate diffusion extracellular to periplasm
   Glycerol 3-phosphate [extracellular space] <-> Glycerol 3-phosphate [periplasm]

519. sn-Glycerol 3-phosphate transport via ABC system, periplasmatic, EC 3.6.3.20
   ATP [cytosol] + Glycerol 3-phosphate [periplasm] + H2O [cytosol] -> ADP [cytosol] + Glycerol 3-phosphate [cytosol] + H+ [cytosol] + phosphate [cytosol]

520. glycerol-3-phosphate transport in via proton symport irreversible, periplasmatic
   Glycerol 3-phosphate [periplasm] + H+ [periplasm] -> Glycerol 3-phosphate [cytosol] + H+ [cytosol]

521. Gly-Cys diffusion extracellular to periplasm
   Gly-Cys [extracellular space] <-> Gly-Cys [periplasm]

522. Gly-Cys ABC transporter, periplasmatic
   ATP [cytosol] + Gly-Cys [periplasm] + H2O [cytosol] -> ADP [cytosol] + Gly-Cys [cytosol] + H+ [cytosol] + phosphate [cytosol]

523. Glycyl-L-glutamine diffusion extracellular to periplasm
   Glycyl-L-glutamine [extracellular space] <-> Glycyl-L-glutamine [periplasm]

524. Glycyl-L-glutamine transport via ABC system, periplasmatic
   ATP [cytosol] + Glycyl-L-glutamine [periplasm] + H2O [cytosol] -> ADP [cytosol] + Glycyl-L-glutamine [cytosol] + H+ [cytosol] + phosphate [cytosol]

525. Glycyl-L-glutamate diffusion extracellular to periplasm
   Glycyl-L-glutamate [extracellular space] <-> Glycyl-L-glutamate [periplasm]

526. Glycyl-L-glutamate transport via ABC system, periplasmatic
   ATP [cytosol] + Glycyl-L-glutamate [periplasm] + H2O [cytosol] -> ADP [cytosol] + Glycyl-L-glutamate [cytosol] + H+ [cytosol] + phosphate [cytosol]

527. Glycylleucine diffusion extracellular to periplasm
   Glycylleucine [extracellular space] <-> Glycylleucine [periplasm]

528. Transport of Glycylleucine by the Apical Pept1 Amino Acid Transporters, periplasmatic
   Glycylleucine [periplasm] + H+ [periplasm] -> Glycylleucine [cytosol] + H+ [cytosol]

529. Glycyl-L-methionine diffusion extracellular to periplasm
   Glycyl-L-methionine [extracellular space] <-> Glycyl-L-methionine [periplasm]

530. Glycyl-L-methionine transport via ABC system, periplasmatic
   ATP [cytosol] + Glycyl-L-methionine [periplasm] + H2O [cytosol] -> ADP [cytosol] + Glycyl-L-methionine [cytosol] + H+ [cytosol] + phosphate [cytosol]

531. Glycylphenylalanine diffusion extracellular to periplasm
   Glycylphenylalanine [extracellular space] <-> Glycylphenylalanine [periplasm]

532. Glycyl-L-phenylalanine transport via ABC system, periplasmatic
   ATP [cytosol] + Glycylphenylalanine [periplasm] + H2O [cytosol] -> ADP [cytosol] + Glycylphenylalanine [cytosol] + H+ [cytosol] + phosphate [cytosol]

533. Glycylproline diffusion extracellular to periplasm
   Glycylproline [extracellular space] <-> Glycylproline [periplasm]

534. Glycyl-L-proline transport via ABC system, periplasmatic
   ATP [cytosol] + Glycylproline [periplasm] + H2O [cytosol] -> ADP [cytosol] + Glycylproline [cytosol] + H+ [cytosol] + phosphate [cytosol]

535. Glycyl-L-tyrosine diffusion extracellular to periplasm
   Glycyl-L-tyrosine [extracellular space] <-> Glycyl-L-tyrosine [periplasm]

536. Glycyl-L-tyrosine transport via ABC system, periplasmatic
   ATP [cytosol] + Glycyl-L-tyrosine [periplasm] + H2O [cytosol] -> ADP [cytosol] + Glycyl-L-tyrosine [cytosol] + H+ [cytosol] + phosphate [cytosol]

537. Glycine diffusion extracellular to periplasm
   Glycine [extracellular space] <-> Glycine [periplasm]

538. Glycine Reversible Transport via Proton Symport, periplasmatic
   Glycine [periplasm] + H+ [periplasm] <-> Glycine [cytosol] + H+ [cytosol]

539. Gemfibrozil 1-O-Beta-Glucuronide diffusion extracellular to periplasm
   Gemfibrozil 1-O-Beta-Glucuronide [extracellular space] <-> Gemfibrozil 1-O-Beta-Glucuronide [periplasm]

540. Glucuronate transport in via proton symport Gemfibrozil 1-O-Beta-Glucuronide, periplasmatic
   Gemfibrozil 1-O-Beta-Glucuronide [periplasm] + H+ [periplasm] -> Gemfibrozil 1-O-Beta-Glucuronide [cytosol] + H+ [cytosol]

541. M3 Glucuronide diffusion extracellular to periplasm
   M3 Glucuronide [extracellular space] <-> M3 Glucuronide [periplasm]

542. Glucuronate transport in via proton symport M3 Glucuronide, periplasmatic
   M3 Glucuronide [periplasm] + H+ [periplasm] -> M3 Glucuronide [cytosol] + H+ [cytosol]

543. beta-glucuronidase reaction product export Gemfibrozil M3 (Benzoic Acid Metabolite), periplasmatic
   Gemfibrozil M3 (Benzoic Acid Metabolite) [cytosol] -> Gemfibrozil M3 (Benzoic Acid Metabolite) [periplasm]

544. Gemfibrozil M3 (Benzoic Acid Metabolite) diffusion extracellular to periplasm
   Gemfibrozil M3 (Benzoic Acid Metabolite) [extracellular space] <-> Gemfibrozil M3 (Benzoic Acid Metabolite) [periplasm]

545. M2 Glucuronide diffusion extracellular to periplasm
   M2 Glucuronide [extracellular space] <-> M2 Glucuronide [periplasm]

546. Glucuronate transport in via proton symport M2 Glucuronide, periplasmatic
   M2 Glucuronide [periplasm] + H+ [periplasm] -> M2 Glucuronide [cytosol] + H+ [cytosol]

547. beta-glucuronidase reaction product export Gemfibrozil M2 (Benzyl Alcohol Metabolite), periplasmatic
   Gemfibrozil M2 (Benzyl Alcohol Metabolite) [cytosol] -> Gemfibrozil M2 (Benzyl Alcohol Metabolite) [periplasm]

548. Gemfibrozil M2 (Benzyl Alcohol Metabolite) diffusion extracellular to periplasm
   Gemfibrozil M2 (Benzyl Alcohol Metabolite) [extracellular space] <-> Gemfibrozil M2 (Benzyl Alcohol Metabolite) [periplasm]

549. M1 Glucuronide diffusion extracellular to periplasm
   M1 Glucuronide [extracellular space] <-> M1 Glucuronide [periplasm]

550. Glucuronate transport in via proton symport M1 Glucuronide, periplasmatic
   M1 Glucuronide [periplasm] + H+ [periplasm] -> M1 Glucuronide [cytosol] + H+ [cytosol]

551. beta-glucuronidase reaction product export Gemfibrozil M1 (4-Ring Hydroxylated Metabolite), periplasmatic
   Gemfibrozil M1 (4-Ring Hydroxylated Metabolite) [cytosol] -> Gemfibrozil M1 (4-Ring Hydroxylated Metabolite) [periplasm]

552. Gemfibrozil M1 (4-Ring Hydroxylated Metabolite) diffusion extracellular to periplasm
   Gemfibrozil M1 (4-Ring Hydroxylated Metabolite) [extracellular space] <-> Gemfibrozil M1 (4-Ring Hydroxylated Metabolite) [periplasm]

553. beta-glucuronidase reaction product export Gemfibrozil, periplasmatic
   Gemfibrozil [cytosol] -> Gemfibrozil [periplasm]

554. Gemfibrozil diffusion extracellular to periplasm
   Gemfibrozil [extracellular space] <-> Gemfibrozil [periplasm]

555. Guanosine diffusion extracellular to periplasm
   Guanosine [extracellular space] <-> Guanosine [periplasm]

556. Guanosine Transport in via Proton Symport Reversible, periplasmatic
   Guanosine [periplasm] + H+ [periplasm] <-> Guanosine [cytosol] + H+ [cytosol]

557. glucuronide-thiomethyl-acetaminophen conjugate diffusion extracellular to periplasm
   glucuronide-thiomethyl-acetaminophen conjugate [extracellular space] <-> glucuronide-thiomethyl-acetaminophen conjugate [periplasm]

558. Glucuronate transport in via proton symport glucuronide-thiomethyl-acetaminophen conjugate, periplasmatic
   glucuronide-thiomethyl-acetaminophen conjugate [periplasm] + H+ [periplasm] -> glucuronide-thiomethyl-acetaminophen conjugate [cytosol] + H+ [cytosol]

559. Water diffusion extracellular to periplasm
   H2O [extracellular space] <-> H2O [periplasm]

560. H2O Transport via Diffusion, periplasmatic
   H2O [periplasm] <-> H2O [cytosol]

561. Hexadecanoate (n-C16:0) diffusion extracellular to periplasm
   Hexadecanoate (n-C16:0) [extracellular space] <-> Hexadecanoate (n-C16:0) [periplasm]

562. Hexadecanoate transport via proton symport, periplasmatic
   H+ [periplasm] + Hexadecanoate (n-C16:0) [periplasm] -> H+ [cytosol] + Hexadecanoate (n-C16:0) [cytosol]

563. hexanesulfonate diffusion extracellular to periplasm
   hexanesulfonate [extracellular space] <-> hexanesulfonate [periplasm]

564. hexanesulfonate transport via ABC system, periplasmatic
   ATP [cytosol] + H2O [cytosol] + hexanesulfonate [periplasm] -> ADP [cytosol] + H+ [cytosol] + hexanesulfonate [cytosol] + phosphate [cytosol]

565. Mercury (Hg+2) ABC transporter, periplasmatic
   ATP [cytosol] + H2O [cytosol] + Hg2+ [cytosol] -> ADP [cytosol] + H+ [cytosol] + Hg2+ [periplasm] + phosphate [cytosol]

566. Hg2+ diffusion extracellular to periplasm
   Hg2+ [extracellular space] <-> Hg2+ [periplasm]

567. L-histidine diffusion extracellular to periplasm
   L-histidine [extracellular space] <-> L-histidine [periplasm]

568. Transport of L-Histidine by Y+ Transporter, periplasmatic
   L-histidine [cytosol] <-> L-histidine [periplasm]

569. L-histidine transport via ABC system, periplasmatic, EC 3.6.3.21
   ATP [cytosol] + H2O [cytosol] + L-histidine [periplasm] -> ADP [cytosol] + H+ [cytosol] + L-histidine [cytosol] + phosphate [cytosol]

570. Hesperetin 3,7-Diglucuronide diffusion extracellular to periplasm
   Hesperetin 3,7-Diglucuronide [extracellular space] <-> Hesperetin 3,7-Diglucuronide [periplasm]

571. Glucuronate transport in via proton symport Hesperetin 3 7-Diglucuronide, periplasmatic
   H+ [periplasm] + Hesperetin 3,7-Diglucuronide [periplasm] -> H+ [cytosol] + Hesperetin 3,7-Diglucuronide [cytosol]

572. Hesperetin 3-O-Glucuronide 7-Sulfate diffusion extracellular to periplasm
   Hesperetin 3-O-Glucuronide 7-Sulfate [extracellular space] <-> Hesperetin 3-O-Glucuronide 7-Sulfate [periplasm]

573. Glucuronate transport in via proton symport Hesperetin 3-O-Glucuronide 7-Sulfate, periplasmatic
   H+ [periplasm] + Hesperetin 3-O-Glucuronide 7-Sulfate [periplasm] -> H+ [cytosol] + Hesperetin 3-O-Glucuronide 7-Sulfate [cytosol]

574. Hesperetin 3-O-Glucuronide (Aglycone Of Hesperidin) diffusion extracellular to periplasm
   Hesperetin 3-O-Glucuronide (Aglycone Of Hesperidin) [extracellular space] <-> Hesperetin 3-O-Glucuronide (Aglycone Of Hesperidin) [periplasm]

575. Glucuronate transport in via proton symport Hesperetin 3-O-Glucuronide (Aglycone Of Hesperidin), periplasmatic
   H+ [periplasm] + Hesperetin 3-O-Glucuronide (Aglycone Of Hesperidin) [periplasm] -> H+ [cytosol] + Hesperetin 3-O-Glucuronide (Aglycone Of Hesperidin) [cytosol]

576. beta-glucuronidase reaction product export Hesperetin 3-O-Glucuronide (Aglycone Of Hesperidin), periplasmatic
   Hesperetin 3-O-Glucuronide (Aglycone Of Hesperidin) [cytosol] -> Hesperetin 3-O-Glucuronide (Aglycone Of Hesperidin) [periplasm]

577. beta-glucuronidase reaction product export Hesperetin 3-O-Sulfate, periplasmatic
   Hesperetin 3-O-Sulfate [cytosol] -> Hesperetin 3-O-Sulfate [periplasm]

578. Hesperetin 3-O-Sulfate diffusion extracellular to periplasm
   Hesperetin 3-O-Sulfate [extracellular space] <-> Hesperetin 3-O-Sulfate [periplasm]

579. Hesperetin 7-O-Glucuronide 3-Sulfate diffusion extracellular to periplasm
   Hesperetin 7-O-Glucuronide 3-Sulfate [extracellular space] <-> Hesperetin 7-O-Glucuronide 3-Sulfate [periplasm]

580. Glucuronate transport in via proton symport Hesperetin 7-O-Glucuronide 3-Sulfate, periplasmatic
   H+ [periplasm] + Hesperetin 7-O-Glucuronide 3-Sulfate [periplasm] -> H+ [cytosol] + Hesperetin 7-O-Glucuronide 3-Sulfate [cytosol]

581. Hesperetin 7-O-Glucuronide (Aglycone Of Hesperidin) diffusion extracellular to periplasm
   Hesperetin 7-O-Glucuronide (Aglycone Of Hesperidin) [extracellular space] <-> Hesperetin 7-O-Glucuronide (Aglycone Of Hesperidin) [periplasm]

582. Glucuronate transport in via proton symport Hesperetin 7-O-Glucuronide (Aglycone Of Hesperidin), periplasmatic
   H+ [periplasm] + Hesperetin 7-O-Glucuronide (Aglycone Of Hesperidin) [periplasm] -> H+ [cytosol] + Hesperetin 7-O-Glucuronide (Aglycone Of Hesperidin) [cytosol]

583. beta-glucuronidase reaction product export Hesperetin 7-O-Glucuronide (Aglycone Of Hesperidin), periplasmatic
   Hesperetin 7-O-Glucuronide (Aglycone Of Hesperidin) [cytosol] -> Hesperetin 7-O-Glucuronide (Aglycone Of Hesperidin) [periplasm]

584. beta-glucuronidase reaction product export Hesperetin 7-O-Sulfate, periplasmatic
   Hesperetin 7-O-Sulfate [cytosol] -> Hesperetin 7-O-Sulfate [periplasm]

585. Hesperetin 7-O-Sulfate diffusion extracellular to periplasm
   Hesperetin 7-O-Sulfate [extracellular space] <-> Hesperetin 7-O-Sulfate [periplasm]

586. beta-glucuronidase reaction product export Hesperetin, periplasmatic
   Hesperetin [cytosol] -> Hesperetin [periplasm]

587. Hesperetin diffusion extracellular to periplasm
   Hesperetin [extracellular space] <-> Hesperetin [periplasm]

588. Hypoxanthine diffusion extracellular to periplasm
   Hypoxanthine [extracellular space] <-> Hypoxanthine [periplasm]

589. Hypoxanthine transport irreversible, periplasmatic
   Hypoxanthine [periplasm] -> Hypoxanthine [cytosol]

590. proton diffusion extracellular to periplasm
   H+ [extracellular space] <-> H+ [periplasm]

591. ibuprofen acyl glucuronide diffusion extracellular to periplasm
   ibuprofen acyl glucuronide [extracellular space] <-> ibuprofen acyl glucuronide [periplasm]

592. Glucuronate transport in via proton symport ibuprofen acyl glucuronide, periplasmatic
   H+ [periplasm] + ibuprofen acyl glucuronide [periplasm] -> H+ [cytosol] + ibuprofen acyl glucuronide [cytosol]

593. beta-glucuronidase reaction product export ibuprofen-S, periplasmatic
   ibuprofen-S [cytosol] -> ibuprofen-S [periplasm]

594. ibuprofen-S diffusion extracellular to periplasm
   ibuprofen-S [extracellular space] <-> ibuprofen-S [periplasm]

595. L-isoleucine diffusion extracellular to periplasm
   L-isoleucine [extracellular space] <-> L-isoleucine [periplasm]

596. L-isoleucine transport via ABC system, periplasmatic
   ATP [cytosol] + H2O [cytosol] + L-isoleucine [periplasm] -> ADP [cytosol] + H+ [cytosol] + L-isoleucine [cytosol] + phosphate [cytosol]

597. L-isoleucine reversible transport via proton symport, periplasmatic
   H+ [periplasm] + L-isoleucine [periplasm] <-> H+ [cytosol] + L-isoleucine [cytosol]

598. Transport of L-Isoleucine  via Sodium Symport, periplasmatic
   L-isoleucine [periplasm] + Sodium [periplasm] -> L-isoleucine [cytosol] + Sodium [cytosol]

599. Indomethacin Glucuronide diffusion extracellular to periplasm
   Indomethacin Glucuronide [extracellular space] <-> Indomethacin Glucuronide [periplasm]

600. Glucuronate transport in via proton symport Indomethacin Glucuronide, periplasmatic
   H+ [periplasm] + Indomethacin Glucuronide [periplasm] -> H+ [cytosol] + Indomethacin Glucuronide [cytosol]

601. beta-glucuronidase reaction product export Indomethacin, periplasmatic
   Indomethacin [cytosol] -> Indomethacin [periplasm]

602. Indomethacin diffusion extracellular to periplasm
   Indomethacin [extracellular space] <-> Indomethacin [periplasm]

603. Indole diffusion extracellular to periplasm
   Indole [extracellular space] <-> Indole [periplasm]

604. Indole transport via proton symport, reversible, periplasmatic
   H+ [periplasm] + Indole [periplasm] <-> H+ [cytosol] + Indole [cytosol]

605. Inosine diffusion extracellular to periplasm
   Inosine [extracellular space] <-> Inosine [periplasm]

606. Inosine Transport in via Proton Symport, Reversible, periplasmatic
   H+ [periplasm] + Inosine [periplasm] <-> H+ [cytosol] + Inosine [cytosol]

607. Indanyl Glucuronide M1 diffusion extracellular to periplasm
   Indanyl Glucuronide M1 [extracellular space] <-> Indanyl Glucuronide M1 [periplasm]

608. Glucuronate transport in via proton symport Indanyl Glucuronide M1, periplasmatic
   H+ [periplasm] + Indanyl Glucuronide M1 [periplasm] -> H+ [cytosol] + Indanyl Glucuronide M1 [cytosol]

609. beta-glucuronidase reaction product export Indinavir, periplasmatic
   Indinavir [cytosol] -> Indinavir [periplasm]

610. Indinavir diffusion extracellular to periplasm
   Indinavir [extracellular space] <-> Indinavir [periplasm]

611. Isethionic acid diffusion extracellular to periplasm
   Isethionic acid [extracellular space] <-> Isethionic acid [periplasm]

612. isethionate transport via ABC system, periplasmatic
   ATP [cytosol] + H2O [cytosol] + Isethionic acid [periplasm] -> ADP [cytosol] + H+ [cytosol] + Isethionic acid [cytosol] + phosphate [cytosol]

613. Isosorbide 5-Mononitrate 2-Beta-D-Glucuronide diffusion extracellular to periplasm
   Isosorbide 5-Mononitrate 2-Beta-D-Glucuronide [extracellular space] <-> Isosorbide 5-Mononitrate 2-Beta-D-Glucuronide [periplasm]

614. Glucuronate transport in via proton symport Isosorbide 5-Mononitrate 2-Beta-D-Glucuronide, periplasmatic
   H+ [periplasm] + Isosorbide 5-Mononitrate 2-Beta-D-Glucuronide [periplasm] -> H+ [cytosol] + Isosorbide 5-Mononitrate 2-Beta-D-Glucuronide [cytosol]

615. beta-glucuronidase reaction product export Isosorbide 5-Mononitrate, periplasmatic
   Isosorbide 5-Mononitrate [cytosol] -> Isosorbide 5-Mononitrate [periplasm]

616. Isosorbide 5-Mononitrate  diffusion extracellular to periplasm
   Isosorbide 5-Mononitrate [extracellular space] <-> Isosorbide 5-Mononitrate [periplasm]

617. Ketoprofen Glucuronide diffusion extracellular to periplasm
   Ketoprofen Glucuronide [extracellular space] <-> Ketoprofen Glucuronide [periplasm]

618. Glucuronate transport in via proton symport Ketoprofen Glucuronide, periplasmatic
   H+ [periplasm] + Ketoprofen Glucuronide [periplasm] -> H+ [cytosol] + Ketoprofen Glucuronide [cytosol]

619. beta-glucuronidase reaction product export Ketoprofen (2-(3-Benzoylphenyl)Propionic Acid), periplasmatic
   Ketoprofen (2-(3-Benzoylphenyl)Propionic Acid) [cytosol] -> Ketoprofen (2-(3-Benzoylphenyl)Propionic Acid) [periplasm]

620. Ketoprofen (2-(3-Benzoylphenyl)Propionic Acid) diffusion extracellular to periplasm
   Ketoprofen (2-(3-Benzoylphenyl)Propionic Acid) [extracellular space] <-> Ketoprofen (2-(3-Benzoylphenyl)Propionic Acid) [periplasm]